Cardiolipin Biosynthesis CL(12:0/a-13:0/i-20:0/a-21:0) (PW193758)

Organism: Homo sapiens
Category: Metabolic

Reactions among these elements:
1. Dihydroxyacetone phosphate + NADH => Glycerol 3-phosphate + NAD; enzyme: Glycerol-3-phosphate dehydrogenase [NAD(+)], cytoplasmic (GPD1)
2. Lauroyl-CoA + Glycerol 3-phosphate => Coenzyme A + LysoPA(12:0/0:0); enzyme: Glycerol-3-phosphate acyltransferase (GPAM), glycerol-3-phosphate acyltransferase

Proteins:
Glycerol-3-phosphate dehydrogenase [NAD(+)], cytoplasmic (GPD1, P21695); 1-Acyl-sn-glycerol-3-phosphate acyltransferase epsilon (AGPAT5, Q9NUQ2); Phosphatidate cytidylyltransferase 2 (CDS2, O95674); CDP-diacylglycerol--glycerol-3-phosphate 3-phosphatidyltransferase, mitochondrial (PGS1, Q32NB8); Phosphatidylglycerophosphatase and protein-tyrosine phosphatase 1 (PTPMT1, Q8WUK0); Cardiolipin synthase (CRLS1, Q9UJA2); Glycerol-3-phosphate acyltransferase

Genes in the diagram:
GPAM

Metabolites:
Anteisotridecanoyl-CoA; CDP-DG(i-20:0/a-21:0); Coenzyme A; Cytidine monophosphate; Cytidine triphosphate; Dihydroxyacetone phosphate; Glycerol 3-phosphate; Hydrogen Ion; Lauroyl-CoA; LysoPA(12:0/0:0); NAD; NADH; PG(16:0/16:0); Phosphate; Pyrophosphate; Water

Summary:
Cardiolipin (CL) is an important component of the inner mitochondrial membrane where it constitutes about 20% of the total lipid composition. It is essential for the optimal function of numerous enzymes that are involved in mitochondrial energy metabolism (Wikipedia). Cardiolipin biosynthesis occurs mainly in the mitochondria, but there also exists an alternative synthesis route for CDP-diacylglycerol that takes place in the endoplasmic reticulum. This second route may supplement this pathway. All membrane-localized enzymes are coloured dark green in the image. First, dihydroxyacetone phosphate (or glycerone phosphate) from glycolysis is used by the cytosolic enzyme glycerol-3-phosphate dehydrogenase [NAD(+)] to synthesize sn-glycerol 3-phosphate. Second, the mitochondrial outer membrane enzyme glycerol-3-phosphate acyltransferase esterifies an acyl-group to the sn-1 position of sn-glycerol 3-phosphate to form 1-acyl-sn-glycerol 3-phosphate (lysophosphatidic acid or LPA). Third, the enzyme 1-acyl-sn-glycerol-3-phosphate acyltransferase converts LPA into phosphatidic acid (PA or 1,2-diacyl-sn-glycerol 3-phosphate) by esterifying an acyl-group to the sn-2 position of the glycerol backbone. PA is then transferred to the inner mitochondrial membrane to continue cardiolipin synthesis. Fourth, magnesium-dependent phosphatidate cytidylyltransferase catalyzes the conversion of PA into CDP-diacylglycerol. Fifth, CDP-diacylglycerol--glycerol-3-phosphate 3-phosphatidyltransferase synthesizes phosphatidylglycerophosphate (PGP). Sixth, phosphatidylglycerophosphatase and protein-tyrosine phosphatase dephosphorylates PGP to form phosphatidylglycerol (PG). Last, cardiolipin synthase catalyzes the synthesis of cardiolipin by transferring a phosphatidyl group from a second CDP-diacylglycerol to PG. It requires a divalent metal cation cofactor.

References:
PMID 16678169, PMID 21173190, PMID 22409430, PMID 16460752